Alanine, aspartate and glutamate metabolism in Rothia kristinae
Subsystem of 37923.24 (emmamglass/ProbioticsAndWomensHealth), a genome-scale metabolic model of Rothia kristinae. It holds 20 reactions and 27 genes.
The model file names no subsystems; reactions are grouped by the subsystem or pathway that their identifiers have in BiGG, VMH, KEGG or MetaCyc, so a group may be only a fragment of its pathway.
Gene identifiers with a prefix, such as rter:IDM49_07675, appear to be sequence matches in KEGG and can belong to other species.

1. (S)-1-Pyrroline-5-Carboxylate:Nadp+ Oxidoreductase (rxn33563_c), EC 1.5.1.12
   1-Pyrroline-5-carboxylate + 2 H2O + NADP <=> NADPH + L-Glutamate + H+  (cytosol)
   Genes: rter:IDM49_07675

2. 1-Pyrroline-5-Carboxylate Dehydrogenase (rxn32901_c), EC 1.5.1.12
   2 H2O + NAD + 1-Pyrroline-5-carboxylate <=> NADH + L-Glutamate + H+  (cytosol)
   Genes: rter:IDM49_07675

3. Gaba Transaminase (rxn27867_c), EC 2.6.1.19
   GABA + 2-Oxoglutarate <=> L-Glutamate + 4-Oxobutanoate  (cytosol)
   Genes: rdn:HMPREF0733_11936

4. GOGAT (rxn27889_c), EC 1.4.1.13
   NADP + 2 L-Glutamate <=> NADPH + 2-Oxoglutarate + L-Glutamine + H+  (cytosol)
   Genes: geb:GM18_0019 or rter:IDM49_06895 or kfv:AS188_09440

5. Glutamate Dehydrogenase 2 (rxn27887_c), EC 1.4.1.3, 1.4.1.4
   H2O + NADP + L-Glutamate <=> NADPH + NH3 + 2-Oxoglutarate + H+  (cytosol)
   Genes: geb:GM18_0019 or rter:IDM49_06895 or kfv:AS188_09440 or clw:CLAC_07510

6. L-Glutamate:NAD+ oxidoreductase (deaminating) (rxn19827_c), EC 1.4.1.2, 1.4.1.3, 1.4.1.4
   H2O + NAD + L-Glutamate <=> NADH + NH3 + 2-Oxoglutarate + H+  (cytosol)
   Genes: rter:IDM49_00515

7. 2-oxoglutarate-glutamate aminotransferase (rxn30355_c), EC 2.6.1.1
   2-Oxoglutarate + L-Aspartate <=> L-Glutamate + Oxaloacetate  (cytosol)
   Genes: pmut:DPM13_18890 or kii:KocCE7_02980

8. ALT (rxn38029_c), EC 2.6.1.2
   2-Oxoglutarate + L-Alanine <=> Pyruvate + L-Glutamate  (cytosol)
   Genes: kod:HBK84_03845

9. L-Alanine:NAD+ oxidoreductase (deaminating) (rxn00278_c), EC 1.4.1.1
   H2O + NAD + L-Alanine <=> NADH + NH3 + Pyruvate + H+  (cytosol)
   Genes: rter:IDM49_01335

10. Glucosamine--Fructose-6-Phosphate Aminotransferase (Isomerizing) (rxn32371_c), EC 2.6.1.16
   L-Glutamine + D-fructose-6-phosphate <=> L-Glutamate + D-Glucosamine phosphate  (cytosol)
   Genes: cef:CE2172

11. Glutamate-Ammonia Ligase (rxn19836_c), EC 6.3.1.2
   ATP + NH3 + L-Glutamate => ADP + Phosphate + L-Glutamine + H+  (cytosol)
   Genes: kfv:AS188_09075 or kii:KocCE7_07605

12. GLUN (rxn30680_c), EC 3.5.1.2, 3.5.1.38, 6.3.5.4
   H2O + L-Glutamine => NH3 + L-Glutamate  (cytosol)
   Genes: krs:EQG70_09425 or fsy:FsymDg_3316 or brx:BH708_05095 or krs:EQG70_09420 or haxi:HAALTHF_04080n

13. 2-Oxosuccinamate amidohydrolase (rxn24177_c), EC 3.5.1.-, 3.5.1.3
   2-Oxosuccinamate + H2O <=> NH3 + Oxaloacetate  (cytosol)
   Genes: adg:Adeg_1918

14. 2-Oxoglutaramate amidohydrolase (rxn31885_c), EC 3.5.1.-, 3.5.1.111, 3.5.1.3
   2-Oxoglutaramate + H2O <=> NH3 + 2-Oxoglutarate  (cytosol)
   Genes: adg:Adeg_1918

15. Succinate-Semialdehyde Dehydrogenase (Nad(P)+) (rxn32195_c), EC 1.2.1.16, 1.2.1.79
   H2O + NADP + 4-Oxobutanoate <=> NADPH + Succinate + 2 H+  (cytosol)
   Genes: blut:EW640_10950 or rter:IDM49_10510 or aul:DCC27_007700

16. Succinate-semialdehyde dehydrogenase (rxn31894_c), EC 1.2.1.16, 1.2.1.24
   H2O + NAD + 4-Oxobutanoate <=> NADH + Succinate + 2 H+  (cytosol)
   Genes: blut:EW640_10950 or rter:IDM49_10510 or aul:DCC27_007700

17. 2-(Nomega-L-arginino)succinate arginine-lyase (fumarate-forming) (rxn27716_c), EC 4.3.2.1
   L-Argininosuccinate <=> L-Arginine + Fumarate  (cytosol)
   Genes: krs:EQG70_11575

18. ASNN (rxn30618_c), EC 3.5.1.1, 3.5.1.38
   L-Asparagine + H2O => NH3 + L-Aspartate  (cytosol)
   Genes: sync:CB0101_00900 or rter:IDM49_01660

19. ARGSS (rxn27717_c), EC 6.3.4.5
   ATP + L-Aspartate + Citrulline => PPi + AMP + 2 H+ + L-Argininosuccinate  (cytosol)
   Genes: kpl:KPaMU14_07830

20. L-Aspartate:ammonia ligase (AMP-forming) (rxn00340_c), EC 6.3.1.1, 6.3.5.4
   ATP + NH3 + L-Aspartate => PPi + AMP + 2 H+ + L-Asparagine  (cytosol)

Genes: rter:IDM49_07675, krs:EQG70_11575, rdn:HMPREF0733_11936, geb:GM18_0019, rter:IDM49_06895, kfv:AS188_09440, clw:CLAC_07510, rter:IDM49_00515, krs:EQG70_09425, fsy:FsymDg_3316, brx:BH708_05095, krs:EQG70_09420, haxi:HAALTHF_04080n, sync:CB0101_00900, rter:IDM49_01660, pmut:DPM13_18890, kii:KocCE7_02980, kod:HBK84_03845, adg:Adeg_1918, blut:EW640_10950, rter:IDM49_10510, aul:DCC27_007700, cef:CE2172, kfv:AS188_09075, kii:KocCE7_07605, rter:IDM49_01335, kpl:KPaMU14_07830